Cardiolipin Biosynthesis CL(i-13:0/i-18:0/a-21:0/i-14:0)[rac] (SMP0523342)

Organism: Mus musculus
Category: Metabolite Pathway / Metabolic

Description
Cardiolipin (CL) is an important component of the inner mitochondrial membrane where it constitutes about 20% of the total lipid composition. It is essential for the optimal function of numerous enzymes that are involved in mitochondrial energy metabolism (Wikipedia). Cardiolipin biosynthesis occurs mainly in the mitochondria, but there also exists an alternative synthesis route for CDP-diacylglycerol that takes place in the endoplasmic reticulum. This second route may supplement this pathway. All membrane-localized enzymes are coloured dark green in the image. First, dihydroxyacetone phosphate (or glycerone phosphate) from glycolysis is used by the cytosolic enzyme glycerol-3-phosphate dehydrogenase [NAD(+)] to synthesize sn-glycerol 3-phosphate. Second, the mitochondrial outer membrane enzyme glycerol-3-phosphate acyltransferase esterifies an acyl-group to the sn-1 position of sn-glycerol 3-phosphate to form 1-acyl-sn-glycerol 3-phosphate (lysophosphatidic acid or LPA). Third, the enzyme 1-acyl-sn-glycerol-3-phosphate acyltransferase converts LPA into phosphatidic acid (PA or 1,2-diacyl-sn-glycerol 3-phosphate) by esterifying an acyl-group to the sn-2 position of the glycerol backbone. PA is then transferred to the inner mitochondrial membrane to continue cardiolipin synthesis. Fourth, magnesium-dependent phosphatidate cytidylyltransferase catalyzes the conversion of PA into CDP-diacylglycerol. Fifth, CDP-diacylglycerol--glycerol-3-phosphate 3-phosphatidyltransferase synthesizes phosphatidylglycerophosphate (PGP). Sixth, phosphatidylglycerophosphatase and protein-tyrosine phosphatase dephosphorylates PGP to form phosphatidylglycerol (PG). Last, cardiolipin synthase catalyzes the synthesis of cardiolipin by transferring a phosphatidyl group from a second CDP-diacylglycerol to PG. It requires a divalent metal cation cofactor.

Reactions among these elements
1. Dihydroxyacetone phosphate + NADH => Glycerol 3-phosphate + NAD; catalysed by Glycerol-3-phosphate dehydrogenase [NAD(+)], cytoplasmic (Gpd1)
2. Isotridecanoyl-CoA + Glycerol 3-phosphate => Coenzyme A + LysoPA(i-13:0/0:0); catalysed by Glycerol-3-phosphate acyltransferase
3. LysoPA(i-13:0/0:0) + Isooctadecanoyl-CoA => PA(i-13:0/i-18:0) + Coenzyme A; catalysed by 1-Acyl-sn-glycerol-3-phosphate acyltransferase epsilon
4. Cytidine triphosphate + PA(i-13:0/i-18:0) => Pyrophosphate + CDP-DG(i-13:0/i-18:0); catalysed by Phosphatidate cytidylyltransferase 2
5. CDP-DG(i-13:0/i-18:0) + Glycerol 3-phosphate => PGP(i-13:0/i-18:0) + Cytidine monophosphate; catalysed by CDP-diacylglycerol--glycerol-3-phosphate 3-phosphatidyltransferase, mitochondrial

Proteins
Glycerol-3-phosphate dehydrogenase [NAD(+)], cytoplasmic (Gpd1, P13707); Glycerol-3-phosphate dehydrogenase [NAD(+)], cytoplasmic (Gpd1, Q5DTS5); 1-Acyl-sn-glycerol-3-phosphate acyltransferase epsilon (Agpat5, Q9D1E8); 1-acyl-sn-glycerol-3-phosphate acyltransferase epsilon (Agpat5, Q8CGN6); Phosphatidate cytidylyltransferase 2 (Cds2, Q99L43); Phosphatidate cytidylyltransferase 2 (Cds2, Q6NSU1); CDP-diacylglycerol--glycerol-3-phosphate 3-phosphatidyltransferase, mitochondrial (Pgs1, Q8BHF7); CDP-diacylglycerol--glycerol-3-phosphate 3-phosphatidyltransferase, mitochondrial (Pgs1, Q8R4R7); Phosphatidylglycerophosphatase and protein-tyrosine phosphatase 1 (Ptpmt1, Q66GT5); Phosphatidylglycerophosphatase and protein-tyrosine phosphatase 1 (Ptpmt1, Q9D622); Glycerol-3-phosphate acyltransferase; Cardiolipin synthase

Genes in the diagram
Gpam, Crls1

Metabolites
CDP-DG(a-21:0/i-14:0); CDP-DG(i-13:0/i-18:0); Coenzyme A; Cytidine monophosphate; Cytidine triphosphate; Dihydroxyacetone phosphate; Glycerol 3-phosphate; Hydrogen Ion; Isooctadecanoyl-CoA; Isotridecanoyl-CoA; LysoPA(i-13:0/0:0); NAD; NADH; PA(i-13:0/i-18:0); PG(16:0/16:0); PGP(i-13:0/i-18:0); Phosphate; Pyrophosphate; Water

References
PMID 3027100, PMID 3755721, PMID 3015943, PMID 1721057, PMID 16682971, PMID 16141072